A KEGG organism pathway
Organism: Campylobacter coli RM4661 (Prokaryotes > Bacteria > Campylobacterota > Campylobacter)
The steps and any description are KEGG's general ones. This genome's genes are matched to them by orthology.

Genes
YSS_06870: NAD-dependent DNA ligase LigA [K01972; EC 6.5.1.2]
YSS_03885: ATP-dependent DNA helicase [K03657; EC 5.6.2.4]
YSS_05980: ATP-dependent DNA helicase [K03657; EC 5.6.2.4]
YSS_01495: excinuclease ABC subunit A [K03701]
YSS_03065: excinuclease ABC subunit B [K03702]
YSS_06725: excinuclease ABC subunit C [K03703]
YSS_05875: transcription-repair coupling factor [K03723; EC 5.6.2.4]

Name of this pathway: Nucleotide excision repair - Campylobacter coli RM4661
KEGG pathway ccy03420
Class: Genetic Information Processing > Replication and repair

Nucleotide excision repair (NER) is a mechanism to recognize and repair bulky DNA damage caused by compounds, environmental carcinogens, and exposure to UV-light. In humans hereditary defects in the NER pathway are linked to at least three diseases: xeroderma pigmentosum (XP), Cockayne syndrome (CS), and trichothiodystrophy (TTD). The repair of damaged DNA involves at least 30 polypeptides within two different sub-pathways of NER known as transcription-coupled repair (TCR-NER) and global genome repair (GGR-NER). TCR refers to the expedited repair of lesions located in the actively transcribed strand of genes by RNA polymerase II (RNAP II). In GGR-NER the first step of damage recognition involves XPC-hHR23B complex together with XPE complex (in prokaryotes, uvrAB complex). The following steps of GGR-NER and TCR-NER are similar.
